One subsystem of AGORA2 Escherichia coli KTE217, a genome-scale metabolic model of Escherichia coli KTE217, version 2.01: 16 reactions and 28 genes.

1. ADP:alpha-D-aldose-1-phosphate adenylyltransferase
   ADP + beta-L-Aldose 1-phosphate ⇌ ADP-aldose + phosphate  (cytosol)
   Genes: WP_001090361.1

2. Amide hydrolase
   Amide + H2O ⇌ R total + Ammonium  (cytosol)
   Genes: A179_RS21820 or WP_001523615.1

3. cyclic 2,3-diphosphoglycerate synthase
   2,3-bisphosphonato-D-glycerate(5-) + ATP + H+ ⇌ ADP + Cyclic 2,3-bisphospho-D-glycerate + phosphate  (cytosol)
   Genes: WP_001219237.1 or A179_RS05370

4. D-Glyceraldehyde 3-phosphate phosphatase
   L-arginine + Glyceraldehyde 3-phosphate ⇌ H+ + L-N2-(2-Carboxyethyl)arginine + phosphate  (cytosol)
   Genes: WP_000357259.1 or A179_RS02995

5. Carboxylic Acid Dissociation, EC 4.2.1.1
   CO2 + H2O ⇌ H+ + Bicarbonate  (cytosol)
   Genes: A179_RS18855 or WP_000651599.1

6. Peptidylproline Cis-Trans-Isomerase, EC 5.2.1.8
   Peptidylproline-(Omega=0) ⇌ Peptidylproline-(Omega=180)  (cytosol)
   Genes: WP_000861334.1

7. Aminoacyl-tRNA Aminoacylhydrolase, EC 3.1.1.29
   N-Substituted-Aminoacyl-tRNA + H2O → N-Substituted-Amino-Acid + tRNA  (cytosol)
   Genes: A179_RS22610

8. S-Adenosyl-L-Methionine:2- (3-Carboxy-3-Aminopropyl)-L-Histidine Methyltransferase, EC 2.1.1.98
   Peptide-2-[3-Carboxy-3-(Methylammonio)Propyl]-L-Histidine + S-Adenosyl-L-homocysteine + H+ ⇌ Peptide-2-(3-Carboxy-3-Aminopropyl)-L-Histidine + S-Adenosyl-L-methionine  (cytosol)
   Genes: WP_000068706.1

9. alcohol:NAD+ oxidoreductase
   2-Hydroxymethylnaphthalene + NAD+ ⇌ 2-Naphthaldehyde + H+ + NADH  (cytosol)
   Genes: A179_RS15605 or WP_001524289.1 or WP_001314371.1 or A179_RS12595 or A179_RS11690 or A179_RS20105 or A179_RS01025 or WP_001058802.1 or A179_RS17030

10. alcohol:NAD+ oxidoreductase
   1-Hydroxymethylnaphthalene + NAD+ ⇌ 1-Naphthaldehyde + H+ + NADH  (cytosol)
   Genes: A179_RS01025 or WP_001058802.1 or A179_RS17030 or A179_RS15605 or WP_001524289.1 or WP_001314371.1 or A179_RS12595 or A179_RS11690 or A179_RS20105

11. Orthophosphoric-monoester phosphohydrolase (alkaline optimum)
   H2O + Phosphate monoester ⇌ H+ + alcohol + phosphate  (cytosol)
   Genes: WP_000114249.1

12. NAD+:peptide-diphthamide N-(ADP-D-ribosyl)transferase
   NAD+ + Peptide diphthamide ⇌ H+ + Nicotinamide + Peptide N-(ADP-D-ribosyl)diphthamide  (cytosol)
   Genes: WP_000477822.1 or A179_RS19600

13. primary_alcohol:NAD+ oxidoreductase
   Primary alcohol + NAD+ ⇌ Aldehyde + H+ + NADH  (cytosol)
   Genes: A179_RS17030 or WP_001058802.1 or A179_RS01025 or A179_RS15605 or WP_001524289.1 or A179_RS12595 or WP_001314371.1 or A179_RS11690 or A179_RS20105

14. [Acetyl-CoA carboxylase] phosphate phosphohydrolase
   [Acetyl-CoA carboxylase] phosphate + H2O ⇌ [Acetyl-CoA carboxylase] + H+ + phosphate  (cytosol)
   Genes: WP_000482901.1

15. Peroxidase (Multiple Substrates), EC 1.11.1.21, 1.11.1.6, 1.11.1.7
   Hydrogen peroxide + methanol → formaldehyde + 2 H2O  (cytosol)
   Genes: (A179_RS21895 or A179_RS10745) or (A179_RS21895 or WP_001199130.1)

16. Secondary_alcohol:NAD+ oxidoreductase
   Secondary alcohol + NAD+ ⇌ H+ + Ketone + NADH  (cytosol)
   Genes: A179_RS01025 or WP_001058802.1 or A179_RS17030 or WP_001524289.1 or A179_RS15605 or WP_001314371.1 or A179_RS12595 or A179_RS11690 or A179_RS20105

Genes: WP_001090361.1, A179_RS21820, WP_001523615.1, WP_001219237.1, A179_RS05370, WP_000357259.1, A179_RS02995, A179_RS18855, WP_000651599.1, WP_000861334.1, A179_RS22610, WP_000068706.1, A179_RS15605, WP_001524289.1, WP_001314371.1, A179_RS12595, A179_RS11690, A179_RS20105, A179_RS01025, WP_001058802.1, A179_RS17030, WP_000114249.1, WP_000477822.1, A179_RS19600, WP_000482901.1, A179_RS21895, A179_RS10745, WP_001199130.1

Subsystem: Miscellaneous